243273.25 (emmamglass/PATHGENN): Thiamine metabolism
Organism: Mycoplasmoides genitalium G37
7 reactions and 3 genes.
The model file names no subsystems; reactions are grouped by the subsystem or pathway that their identifiers have in BiGG, VMH, KEGG or MetaCyc, so a group may be only a fragment of its pathway.
Identifiers like mge:MG_110 are KEGG genes, often of other species, which seem to stand in for this genome's matching genes.

1. Thiamin Diphosphate Phosphohydrolase, EC 3.6.1.15
   H2O + TPP <-> Phosphate + H+ + Thiamine phosphate  (cytosol)
   Genes: mge:MG_110 or psuu:Psuf_007680

2. ATP:thiamine phosphotransferase, EC 2.7.1.89
   Thiamine phosphate + ADP -> Thiamin + ATP  (cytosol)
   Genes: mii:BTJ40_13585

3. Thiamin Monophosphate Phosphohydrolase, EC 3.1.3.-, 3.1.3.100, 3.1.3.2
   Phosphate + H+ + Thiamin -> H2O + Thiamine phosphate  (cytosol)

4. Rxnqt-4191.D, EC 3.1.3.-, 3.1.3.100, 3.1.3.2
   H2O + Thiamine phosphate -> Phosphate + H+ + Thiamin  (cytosol)
   Genes: mge:MG_110 or psuu:Psuf_007680

5. 1-Deoxy-D-xylulose-5-phosphate pyruvate-lyase (carboxylating), EC 2.2.1.7
   Pyruvate + H+ + Glyceraldehyde3-phosphate -> 1-deoxy-D-xylulose5-phosphate + CO2  (cytosol)

6. ATP:4-amino-2-methyl-5-phosphomethylpyrimidine phosphotransferase, EC 2.7.4.7
   4-Amino-5-phosphomethyl-2-methylpyrimidine + ATP -> 4-Amino-2-methyl-5-diphosphomethylpyrimidine + ADP  (cytosol)

7. Tmp-Ppase, EC 2.5.1.3
   4-Methyl-5--2-phosphoethyl-thiazole + H+ + 4-Amino-2-methyl-5-diphosphomethylpyrimidine -> PPi + Thiamine phosphate  (cytosol)